Organism: Bos taurus
Category: Metabolic

## Description
A triglyceride (TG, triacylglycerol, TAG, or triacylglyceride) is an ester derived from glycerol and three fatty acids. Triglycerides are the main constituents of body fat in humans and other animals, as well as vegetable fat. They are also present in the blood to enable the bidirectional transference of adipose fat and blood glucose from the liver, and are a major component of human skin oils (Wikipedia). De novo biosynthesis of triglycerides is also known as the phosphatidic acid pathway, and it is mainly associated with the liver and adipose tissue. All membrane-localized enzymes are coloured dark green in the image. First, dihydroxyacetone phosphate (or glycerone phosphate) from glycolysis is used by the cytosolic enzyme glycerol-3-phosphate dehydrogenase [NAD(+)] to synthesize sn-glycerol 3-phosphate. Second, the mitochondrial outer membrane enzyme glycerol-3-phosphate acyltransferase esterifies an acyl-group to the sn-1 position of sn-glycerol 3-phosphate to form 1-acyl-sn-glycerol 3-phosphate (lysophosphatidic acid or LPA). The next three steps are localized to the endoplasmic reticulum membrane. The enzyme 1-acyl-sn-glycerol-3-phosphate acyltransferase converts LPA into phosphatidic acid (1,2-diacyl-sn-glycerol 3-phosphate) by esterifying an acyl-group to the sn-2 position of the glycerol backbone. Next, magnesium-dependent phosphatidate phosphatase catalyzes the conversion of phosphatidic acid into diacylglycerol. Last, the enzyme diacylglycerol O-acyltransferase synthesizes triacylglycerol from diacylglycerol and a fatty acyl-CoA.

## Proteins
Glycerol-3-phosphate dehydrogenase [NAD(+)], cytoplasmic (GPD1, Q5EA88); Dihydroxyacetone phosphate acyltransferase (GNPAT, A4IF87); Lipin 1 (LPIN1, E1BPE8); Diacylglycerol O-acyltransferase 1 (DGAT1, Q8MK44); 1-acyl-sn-glycerol-3-phosphate acyltransferase alpha (AGPAT1, Q95JH2)

## Metabolites
Coenzyme A; DG(14:1(9Z)/20:0/0:0); Dihydroxyacetone phosphate; Docosadienoyl-CoA; Eicosanoyl-CoA; Glycerol 3-phosphate; Hydrogen Ion; LPA(14:1(9Z)/0:0); Myristoleoyl-CoA; NAD; NADH; PA(14:1(9Z)/20:0); Phosphate; TG(14:1(9Z)/20:0/22:2(13Z,16Z)); Water

## Reactions and transport
1. NADH + Dihydroxyacetone phosphate + Hydrogen Ion => NAD + Glycerol 3-phosphate; enzyme: Glycerol-3-phosphate dehydrogenase [NAD(+)], cytoplasmic (GPD1)
2. Myristoleoyl-CoA + Glycerol 3-phosphate => Coenzyme A + LPA(14:1(9Z)/0:0); enzyme: Dihydroxyacetone phosphate acyltransferase (GNPAT)
3. Transport: LPA(14:1(9Z)/0:0) [Mitochondrial Outer Membrane] => LPA(14:1(9Z)/0:0) [Endoplasmic Reticulum Membrane]
4. Eicosanoyl-CoA + LPA(14:1(9Z)/0:0) => Coenzyme A + PA(14:1(9Z)/20:0); enzyme: 1-acyl-sn-glycerol-3-phosphate acyltransferase alpha (AGPAT1)
5. PA(14:1(9Z)/20:0) + Water => DG(14:1(9Z)/20:0/0:0) + Phosphate; enzyme: Lipin 1 (LPIN1)
6. DG(14:1(9Z)/20:0/0:0) + Docosadienoyl-CoA => Coenzyme A + TG(14:1(9Z)/20:0/22:2(13Z,16Z)); enzyme: Diacylglycerol O-acyltransferase 1 (DGAT1)

## Linked pathways
Glycolysis via Dihydroxyacetone phosphate

Pathway: De Novo Triacylglycerol Biosynthesis TG(14:1(9Z)/20:0/22:2(13Z,16Z)) (SMP0073350, PW074366)